AGORA2 Staphylococcus epidermidis VCU127: Heme synthesis
Organism: Staphylococcus epidermidis VCU127
10 reactions and 10 genes.

reaction | equation | compartment | EC | gene rule | PMID
glutamate-1-semialdehyde aminotransferase | L-Glutamate 1-semialdehyde <=> 5-Amino-4-oxopentanoate | cytosol | 5.4.3.8 | SEVCU127_RS09350 or SEVCU127_RS07035 | -
Porphobilinogen Synthase | 2 5-Amino-4-oxopentanoate => 2 H2O + H+ + Porphobilinogen | cytosol | 4.2.1.24 | SEVCU127_RS07030 | -
Hydroxymethylbilane Synthase | H2O + 4 Porphobilinogen => Hydroxymethylbilane + 4 Ammonium | cytosol | 2.5.1.61, 4.3.1.8 | SEVCU127_RS07020 | -
Uroporphyrinogen-Iii Synthase | Hydroxymethylbilane => H2O + Uroporphyrinogen III | cytosol | 4.2.1.75 | SEVCU127_RS07025 | -
Uroporphyrinogen Decarboxylase (Uroporphyrinogen Iii) | 4 H+ + Uroporphyrinogen III => 4 CO2 + Coproporphyrinogen III | cytosol | 4.1.1.37 | SEVCU127_RS10880 | -
Coproporphyrinogen Oxidase (O2 Required) | Coproporphyrinogen III + 2 H+ + O2 => 2 CO2 + 2 H2O + Protoporphyrinogen IX | cytosol | 1.3.3.3 | SEVCU127_RS04485 | -
protoporphyrin hydrolase | 3 O2 + 2 Protoporphyrinogen IX => 6 H2O + 2 Protoporphyrin | cytosol | 1.3.3.4 | SEVCU127_RS10890 | -
Ferrochelatase, Cytosol | Fe2+ + Protoporphyrin => 2 H+ + Protoheme | cytosol | - | SEVCU127_RS10885 | -
Heme O synthase | Farnesyl diphosphate + H2O + Protoheme => Heme O + Diphosphate | cytosol | 2.5.1.- | SEVCU127_RS06840 | -
uroporphyrinogen decarboxylase (uroporphyrinogen I) | UroporphyrinogenI + 4 H+ => 4 CO2 + Coproporphyrinogen I | cytosol | 4.1.1.37 | SEVCU127_RS10880 | -